A KEGG organism pathway
Organism: Acinetobacter baumannii BJAB0868 (Prokaryotes > Bacteria > other Gammaproteobacteria > Acinetobacter)
Derived from the reference map by orthology, which does not show that the pathway is active here.
Only part of this genome's gene assignments is listed here. (part 3 of 8)

## Reaction sequence 19
6) UDP-N-acetyl-3-(1-carboxyvinyl)-D-glucosamine <=> UDP-N-acetylmuramate. UDP-N-acetylmuramate + NAD+ <=> UDP-N-acetyl-3-(1-carboxyvinyl)-D-glucosamine + NADH + H+ (R03191, EC 1.3.1.98). Catalysed by UDP-N-acetylmuramate dehydrogenase: BJAB0868_02282. Alternatively: UDP-N-acetylmuramate + NADP+ <=> UDP-N-acetyl-3-(1-carboxyvinyl)-D-glucosamine + NADPH + H+ (R03192, EC 1.3.1.98). Catalysed by UDP-N-acetylmuramate dehydrogenase: BJAB0868_02282.

## Reaction sequence 20
1) Chorismate <=> Anthranilate. Chorismate + Ammonia <=> Anthranilate + Pyruvate + H2O (R00985, EC 4.1.3.27). Catalysed by anthranilate synthase component I: BJAB0868_00342; anthranilate synthase component II: BJAB0868_02592. Alternatively: Chorismate + L-Glutamine <=> Anthranilate + Pyruvate + L-Glutamate (R00986, EC 4.1.3.27). Catalysed by anthranilate synthase component I: BJAB0868_00342; anthranilate synthase component II: BJAB0868_02592.
2) Anthranilate <=> N-(5-Phospho-D-ribosyl)anthranilate. N-(5-Phospho-D-ribosyl)anthranilate + Diphosphate <=> Anthranilate + 5-Phospho-alpha-D-ribose 1-diphosphate (R01073, EC 2.4.2.18). Catalysed by anthranilate phosphoribosyltransferase: BJAB0868_02595.
3) N-(5-Phospho-D-ribosyl)anthranilate <=> 1-(2-Carboxyphenylamino)-1-deoxy-D-ribulose 5-phosphate (R03509, EC 5.3.1.24). Catalysed by phosphoribosylanthranilate isomerase: BJAB0868_03171.
4) 1-(2-Carboxyphenylamino)-1-deoxy-D-ribulose 5-phosphate <=> Indoleglycerol phosphate. 1-(2-Carboxyphenylamino)-1-deoxy-D-ribulose 5-phosphate <=> Indoleglycerol phosphate + CO2 + H2O (R03508, EC 4.1.1.48). Catalysed by indole-3-glycerol phosphate synthase: BJAB0868_02596.
5) Indoleglycerol phosphate <=> L-Tryptophan. L-Serine + Indoleglycerol phosphate <=> L-Tryptophan + D-Glyceraldehyde 3-phosphate + H2O (R02722, EC 4.2.1.20). Catalysed by tryptophan synthase alpha chain: BJAB0868_03164; tryptophan synthase beta chain: BJAB0868_01851, BJAB0868_03170.

## Reaction sequence 21
1) Acetyl-CoA + Oxaloacetate <=> Citrate. Reaction R00351 (BJAB0868_02929, BJAB0868_00121), as in step 1 of reaction sequence 17.
2) Citrate <=> cis-Aconitate. Reaction R01325 (BJAB0868_00612, BJAB0868_02368), as in step 2 of reaction sequence 17.
3) cis-Aconitate <=> Isocitrate. Reaction R01900 (BJAB0868_00612, BJAB0868_02368), as in step 2 of reaction sequence 17.
4) Isocitrate <=> Glyoxylate. Isocitrate <=> Succinate + Glyoxylate (R00479, EC 4.1.3.1). Catalysed by isocitrate/methylisocitrate lyase: BJAB0868_01122.
5) Acetyl-CoA + Glyoxylate <=> (S)-Malate. (S)-Malate + CoA <=> Acetyl-CoA + H2O + Glyoxylate (R00472, EC 2.3.3.9). Catalysed by malate synthase: BJAB0868_01750.
6) (S)-Malate <=> Oxaloacetate. Reaction R00342 (BJAB0868_03267), as in step 8 of reaction sequence 15.

## Reaction sequence 22
1) L-Aspartate <=> 4-Phospho-L-aspartate. Reaction R00480 (BJAB0868_01269), as in step 1 of reaction sequence 6.
2) 4-Phospho-L-aspartate <=> L-Aspartate 4-semialdehyde. Reaction R02291 (BJAB0868_00486), as in step 2 of reaction sequence 6.
3) L-Aspartate 4-semialdehyde <=> L-Homoserine. L-Homoserine + NAD+ <=> L-Aspartate 4-semialdehyde + NADH + H+ (R01773, EC 1.1.1.3). Catalysed by homoserine dehydrogenase: BJAB0868_00309, BJAB0868_01869. Alternatively: L-Homoserine + NADP+ <=> L-Aspartate 4-semialdehyde + NADPH + H+ (R01775, EC 1.1.1.3). Catalysed by homoserine dehydrogenase: BJAB0868_00309, BJAB0868_01869.
4) L-Homoserine <=> O-Phospho-L-homoserine. ATP + L-Homoserine <=> ADP + O-Phospho-L-homoserine (R01771, EC 2.7.1.39). Catalysed by phosphoserine / homoserine phosphotransferase: BJAB0868_03066; homoserine kinase type II: BJAB0868_03489.
5) O-Phospho-L-homoserine <=> L-Threonine. O-Phospho-L-homoserine + H2O <=> L-Threonine + Orthophosphate (R01466, EC 4.2.3.1). Catalysed by threonine synthase: BJAB0868_00308.

## Reaction sequence 23
1) Xanthine <=> Urate. Xanthine + NAD+ + H2O <=> Urate + NADH + H+ (R02103, EC 1.17.1.4). Catalysed by xanthine dehydrogenase small subunit: BJAB0868_02600; xanthine dehydrogenase large subunit: BJAB0868_02599.
2) Urate <=> 5-Hydroxyisourate. Urate + NADH + H+ + Oxygen <=> 5-Hydroxyisourate + NAD+ + H2O (R09514, EC 1.14.13.113). Catalysed by FAD-dependent urate hydroxylase: BJAB0868_03602.
3) 5-Hydroxyisourate <=> 5-Hydroxy-2-oxo-4-ureido-2,5-dihydro-1H-imidazole-5-carboxylate. 5-Hydroxyisourate + H2O <=> 5-Hydroxy-2-oxo-4-ureido-2,5-dihydro-1H-imidazole-5-carboxylate (R06601, EC 3.5.2.17). Catalysed by 5-hydroxyisourate hydrolase: BJAB0868_03599.
4) 5-Hydroxy-2-oxo-4-ureido-2,5-dihydro-1H-imidazole-5-carboxylate <=> (S)-Allantoin. 5-Hydroxy-2-oxo-4-ureido-2,5-dihydro-1H-imidazole-5-carboxylate <=> (S)-Allantoin + CO2 (R06604, EC 4.1.1.97). Catalysed by 2-oxo-4-hydroxy-4-carboxy-5-ureidoimidazoline decarboxylase: BJAB0868_03598.
5) (S)-Allantoin <=> Allantoate. (S)-Allantoin + H2O <=> Allantoate (R02425, EC 3.5.2.5). Catalysed by allantoinase: BJAB0868_03597.
6) Allantoate <=> Urea. Allantoate + H2O <=> (S)-Ureidoglycolate + Urea (R02422, EC 3.5.3.4). Catalysed by allantoicase: BJAB0868_03603.

## Reaction sequence 24
1) UDP <=> dUDP. Reaction R02018 (BJAB0868_00762, BJAB0868_00760), as in step 7 of reaction sequence 11.
2) dUDP <=> dUTP. Reaction R02331 (BJAB0868_00556), as in step 8 of reaction sequence 11.
3) dUTP <=> dUMP. dUTP + H2O <=> dUMP + Diphosphate (R02100, EC 3.6.1.23). Catalysed by dUTP diphosphatase: BJAB0868_00896.
4) dUMP <=> dTMP. dUMP + 5,10-Methylenetetrahydrofolate <=> Dihydrofolate + dTMP (R02101, EC 2.1.1.45). Catalysed by thymidylate synthase: BJAB0868_00517.
5) dTMP <=> dTDP. ATP + dTMP <=> ADP + dTDP (R02094, EC 2.7.4.9). Catalysed by dTMP kinase: BJAB0868_02773.
6) dTDP <=> dTTP. ATP + dTDP <=> ADP + dTTP (R02093, EC 2.7.4.6). Catalysed by nucleoside-diphosphate kinase: BJAB0868_00556.

## Reaction sequence 25 (genes listed for only part of it)
1) AMP <=> IMP. Reaction R00181.
2) IMP <=> Inosine. IMP + H2O <=> Inosine + Orthophosphate (R01126, EC 3.1.3.5). Catalysed by 5'-nucleotidase: BJAB0868_01920; 5'/3'-nucleotidase: BJAB0868_02678.
3) From the substrate of step 1: AMP <=> Adenosine. AMP + H2O <=> Adenosine + Orthophosphate (R00183, EC 3.1.3.5). Catalysed by 5'-nucleotidase: BJAB0868_01920; 5'/3'-nucleotidase: BJAB0868_02678.
4) Adenosine <=> Inosine. Adenosine + H2O <=> Inosine + Ammonia (R01560, EC 3.5.4.4). Catalysed by adenosine deaminase: BJAB0868_00716; purine-nucleoside/S-methyl-5'-thioadenosine phosphorylase / adenosine deaminase: BJAB0868_00854.
5) Inosine <=> Hypoxanthine. Inosine + Orthophosphate <=> Hypoxanthine + alpha-D-Ribose 1-phosphate (R01863, EC 2.4.2.1). Catalysed by purine-nucleoside/S-methyl-5'-thioadenosine phosphorylase / adenosine deaminase: BJAB0868_00854; purine/pyrimidine-nucleoside phosphorylase: BJAB0868_00386.
6) Hypoxanthine <=> Xanthine. Hypoxanthine + NAD+ + H2O <=> Xanthine + NADH + H+ (R01768, EC 1.17.1.4). Catalysed by xanthine dehydrogenase small subunit: BJAB0868_02600; xanthine dehydrogenase large subunit: BJAB0868_02599.
7) Xanthine <=> Urate. Reaction R02103 (BJAB0868_02600, BJAB0868_02599), as in step 1 of reaction sequence 23.

## Reaction sequence 26
1) L-Glutamate <=> N-Acetyl-L-glutamate. Acetyl-CoA + L-Glutamate <=> CoA + N-Acetyl-L-glutamate (R00259, EC 2.3.1.1). Catalysed by glutamate N-acetyltransferase / amino-acid N-acetyltransferase: BJAB0868_00714; amino-acid N-acetyltransferase: BJAB0868_00068.
2) N-Acetyl-L-glutamate <=> N-Acetyl-L-glutamate 5-phosphate. ATP + N-Acetyl-L-glutamate <=> ADP + N-Acetyl-L-glutamate 5-phosphate (R02649, EC 2.7.2.8). Catalysed by acetylglutamate kinase: BJAB0868_00898.
3) N-Acetyl-L-glutamate 5-phosphate <=> N-Acetyl-L-glutamate 5-semialdehyde. N-Acetyl-L-glutamate 5-semialdehyde + Orthophosphate + NADP+ <=> N-Acetyl-L-glutamate 5-phosphate + NADPH + H+ (R03443, EC 1.2.1.38). Catalysed by N-acetyl-gamma-glutamyl-phosphate reductase: BJAB0868_02161.
4) N-Acetyl-L-glutamate 5-semialdehyde <=> N-Acetylornithine. N-Acetylornithine + 2-Oxoglutarate <=> N-Acetyl-L-glutamate 5-semialdehyde + L-Glutamate (R02283, EC 2.6.1.11). Catalysed by acetylornithine/N-succinyldiaminopimelate aminotransferase: BJAB0868_02188.
5) N-Acetylornithine <=> L-Ornithine. N-Acetylornithine + L-Glutamate <=> L-Ornithine + N-Acetyl-L-glutamate (R02282, EC 2.3.1.35). Catalysed by glutamate N-acetyltransferase / amino-acid N-acetyltransferase: BJAB0868_00714.

## Reaction sequence 27
1) IMP <=> Xanthosine 5'-phosphate. IMP + NAD+ + H2O <=> Xanthosine 5'-phosphate + NADH + H+ (R01130, EC 1.1.1.205). Catalysed by IMP dehydrogenase: BJAB0868_03567.
2) Xanthosine 5'-phosphate <=> GMP. ATP + Xanthosine 5'-phosphate + Ammonia <=> AMP + Diphosphate + GMP (R01230, EC 6.3.5.2). Catalysed by GMP synthase (glutamine-hydrolysing): BJAB0868_00172, BJAB0868_02344. Alternatively: ATP + Xanthosine 5'-phosphate + L-Glutamine + H2O <=> AMP + Diphosphate + GMP + L-Glutamate (R01231, EC 6.3.5.2). Catalysed by GMP synthase (glutamine-hydrolysing): BJAB0868_00172, BJAB0868_02344.
3) GMP <=> GDP. ATP + GMP <=> ADP + GDP (R00332, EC 2.7.4.8). Catalysed by guanylate kinase: BJAB0868_03419.
4) GDP <=> GTP. ATP + GDP <=> ADP + GTP (R00330, EC 2.7.4.6). Catalysed by nucleoside-diphosphate kinase: BJAB0868_00556.

## Reaction sequence 28
1) UMP <=> UDP. ATP + UMP <=> ADP + UDP (R00158, EC 2.7.4.22). Catalysed by uridylate kinase: BJAB0868_02234.
2) UDP <=> UTP. ATP + UDP <=> ADP + UTP (R00156, EC 2.7.4.6). Catalysed by nucleoside-diphosphate kinase: BJAB0868_00556.
3) UTP <=> CTP. ATP + UTP + Ammonia <=> ADP + Orthophosphate + CTP (R00571, EC 6.3.4.2). Catalysed by CTP synthase: BJAB0868_02147. Alternatively: ATP + UTP + L-Glutamine + H2O <=> ADP + Orthophosphate + CTP + L-Glutamate (R00573, EC 6.3.4.2). Catalysed by CTP synthase: BJAB0868_02147.
4) CTP <=> CDP. ATP + CDP <=> ADP + CTP (R00570, EC 2.7.4.6). Catalysed by nucleoside-diphosphate kinase: BJAB0868_00556.

## Reaction sequence 29
1) D-Fructose 6-phosphate + D-Glyceraldehyde 3-phosphate <=> D-Erythrose 4-phosphate + D-Xylulose 5-phosphate (R01067, EC 2.2.1.1). Catalysed by transketolase: BJAB0868_01080, BJAB0868_01081, BJAB0868_01685.
2) D-Erythrose 4-phosphate + D-Fructose 6-phosphate <=> Sedoheptulose 7-phosphate + D-Glyceraldehyde 3-phosphate. Sedoheptulose 7-phosphate + D-Glyceraldehyde 3-phosphate <=> D-Erythrose 4-phosphate + D-Fructose 6-phosphate (R08575, EC 2.2.1.2). Catalysed by transaldolase: BJAB0868_02297.
3) Sedoheptulose 7-phosphate + D-Glyceraldehyde 3-phosphate <=> D-Ribose 5-phosphate + D-Xylulose 5-phosphate (R01641, EC 2.2.1.1). Catalysed by transketolase: BJAB0868_01080, BJAB0868_01081, BJAB0868_01685.
4) D-Xylulose 5-phosphate <=> D-Ribulose 5-phosphate. D-Ribulose 5-phosphate <=> D-Xylulose 5-phosphate (R01529, EC 5.1.3.1). Catalysed by ribulose-phosphate 3-epimerase: BJAB0868_00706.
5) D-Ribulose 5-phosphate <=> D-Ribose 5-phosphate. D-Ribose 5-phosphate <=> D-Ribulose 5-phosphate (R01056, EC 5.3.1.6). Catalysed by ribose 5-phosphate isomerase A: BJAB0868_02165.

## Reaction sequence 30
1) Pantothenate <=> D-4'-Phosphopantothenate. ATP + Pantothenate <=> ADP + D-4'-Phosphopantothenate (R03018, EC 2.7.1.33). Catalysed by type III pantothenate kinase: BJAB0868_00810.
2) D-4'-Phosphopantothenate <=> (R)-4'-Phosphopantothenoyl-L-cysteine. CTP + D-4'-Phosphopantothenate + L-Cysteine <=> CMP + Diphosphate + (R)-4'-Phosphopantothenoyl-L-cysteine (R04231, EC 6.3.2.5). Catalysed by phosphopantothenoylcysteine decarboxylase / phosphopantothenate---cysteine ligase: BJAB0868_03212.
3) (R)-4'-Phosphopantothenoyl-L-cysteine <=> Pantetheine 4'-phosphate. (R)-4'-Phosphopantothenoyl-L-cysteine <=> Pantetheine 4'-phosphate + CO2 (R03269, EC 4.1.1.36). Catalysed by phosphopantothenoylcysteine decarboxylase / phosphopantothenate---cysteine ligase: BJAB0868_03212.
4) Pantetheine 4'-phosphate <=> Dephospho-CoA. ATP + Pantetheine 4'-phosphate <=> Diphosphate + Dephospho-CoA (R03035, EC 2.7.7.3). Catalysed by pantetheine-phosphate adenylyltransferase: BJAB0868_00857.
5) Dephospho-CoA <=> CoA. ATP + Dephospho-CoA <=> ADP + CoA (R00130, EC 2.7.1.24). Catalysed by dephospho-CoA kinase: BJAB0868_00389.

## Reaction sequence 31
1) Pimeloyl-[acyl-carrier protein] <=> 8-Amino-7-oxononanoate. Pimeloyl-[acyl-carrier protein] + L-Alanine <=> 8-Amino-7-oxononanoate + Acyl-carrier protein + CO2 (R10124, EC 2.3.1.47). Catalysed by 8-amino-7-oxononanoate synthase: BJAB0868_00824.
2) New starting compound: Pimeloyl-CoA <=> 8-Amino-7-oxononanoate. Pimeloyl-CoA + L-Alanine <=> 8-Amino-7-oxononanoate + CoA + CO2 (R03210, EC 2.3.1.47). Catalysed by 8-amino-7-oxononanoate synthase: BJAB0868_00824.
3) 8-Amino-7-oxononanoate <=> 7,8-Diaminononanoate. S-Adenosyl-L-methionine + 8-Amino-7-oxononanoate <=> S-Adenosyl-4-methylthio-2-oxobutanoate + 7,8-Diaminononanoate (R03231, EC 2.6.1.62). Catalysed by adenosylmethionine---8-amino-7-oxononanoate aminotransferase: BJAB0868_00823.
4) 7,8-Diaminononanoate <=> Dethiobiotin. ATP + 7,8-Diaminononanoate + CO2 <=> ADP + Orthophosphate + Dethiobiotin (R03182, EC 6.3.3.3). Catalysed by dethiobiotin synthetase: BJAB0868_00826.
5) Dethiobiotin <=> Biotin. Dethiobiotin + Sulfur donor + 2 S-Adenosyl-L-methionine + 2 e- + 2 H+ <=> Biotin + 2 L-Methionine + 2 5'-Deoxyadenosine (R01078, EC 2.8.1.6). Catalysed by biotin synthase: BJAB0868_01672.

## Reaction sequence 32
1) L-Arginine <=> N2-Succinyl-L-arginine. Succinyl-CoA + L-Arginine <=> CoA + N2-Succinyl-L-arginine (R00832, EC 2.3.1.109). Catalysed by arginine N-succinyltransferase: BJAB0868_01260, BJAB0868_03378.
2) N2-Succinyl-L-arginine <=> N2-Succinyl-L-ornithine. N2-Succinyl-L-arginine + 2 H2O <=> N2-Succinyl-L-ornithine + CO2 + 2 Ammonia (R04189, EC 3.5.3.23). Catalysed by succinylarginine dihydrolase: BJAB0868_03376.
3) N2-Succinyl-L-ornithine <=> N-Succinyl-L-glutamate 5-semialdehyde. N2-Succinyl-L-ornithine + 2-Oxoglutarate <=> N-Succinyl-L-glutamate 5-semialdehyde + L-Glutamate (R04217, EC 2.6.1.81). Catalysed by succinylornithine aminotransferase: BJAB0868_01259, BJAB0868_03379.
4) N-Succinyl-L-glutamate 5-semialdehyde <=> N-Succinyl-L-glutamate. N-Succinyl-L-glutamate 5-semialdehyde + NAD+ + H2O <=> N-Succinyl-L-glutamate + NADH + H+ (R05049, EC 1.2.1.71). Catalysed by succinylglutamic semialdehyde dehydrogenase: BJAB0868_03377.
5) N-Succinyl-L-glutamate <=> L-Glutamate. N-Succinyl-L-glutamate + H2O <=> L-Glutamate + Succinate (R00411, EC 3.5.1.96). Catalysed by succinylglutamate desuccinylase: BJAB0868_03375.

## Reaction sequence 33
1) IMP <=> N6-(1,2-Dicarboxyethyl)-AMP. GTP + IMP + L-Aspartate <=> GDP + Orthophosphate + N6-(1,2-Dicarboxyethyl)-AMP (R01135, EC 6.3.4.4). Catalysed by adenylosuccinate synthase: BJAB0868_01273.
2) N6-(1,2-Dicarboxyethyl)-AMP <=> AMP. N6-(1,2-Dicarboxyethyl)-AMP <=> Fumarate + AMP (R01083, EC 4.3.2.2). Catalysed by adenylosuccinate lyase: BJAB0868_02686.
3) AMP <=> ADP. ATP + AMP <=> 2 ADP (R00127, EC 2.7.4.3). Catalysed by adenylate kinase: BJAB0868_01138.
4) ADP <=> ATP. ATP + NDP <=> ADP + Nucleoside triphosphate (R00331, EC 2.7.4.6). Catalysed by nucleoside-diphosphate kinase: BJAB0868_00556.

## Reaction sequence 34
1) D-Ribulose 5-phosphate <=> D-Arabinose 5-phosphate. D-Arabinose 5-phosphate <=> D-Ribulose 5-phosphate (R01530, EC 5.3.1.13). Catalysed by arabinose-5-phosphate isomerase: BJAB0868_01343.
2) D-Arabinose 5-phosphate <=> 3-Deoxy-D-manno-octulosonate 8-phosphate. 3-Deoxy-D-manno-octulosonate 8-phosphate + Orthophosphate <=> Phosphoenolpyruvate + D-Arabinose 5-phosphate + H2O (R03254, EC 2.5.1.55). Catalysed by 2-dehydro-3-deoxyphosphooctonate aldolase (KDO 8-P synthase): BJAB0868_02146.
3) 3-Deoxy-D-manno-octulosonate 8-phosphate <=> 3-Deoxy-D-manno-octulosonate. 3-Deoxy-D-manno-octulosonate 8-phosphate + H2O <=> 3-Deoxy-D-manno-octulosonate + Orthophosphate (R03350, EC 3.1.3.45). Catalysed by 3-deoxy-D-manno-octulosonate 8-phosphate phosphatase (KDO 8-P phosphatase): BJAB0868_01344.
4) 3-Deoxy-D-manno-octulosonate <=> CMP-3-deoxy-D-manno-octulosonate. CTP + 3-Deoxy-D-manno-octulosonate <=> Diphosphate + CMP-3-deoxy-D-manno-octulosonate (R03351, EC 2.7.7.38). Catalysed by 3-deoxy-manno-octulosonate cytidylyltransferase (CMP-KDO synthetase): BJAB0868_01727.

## Reaction sequence 35 (genes listed for only part of it)
1) L-Histidine <=> Urocanate. L-Histidine <=> Urocanate + Ammonia (R01168, EC 4.3.1.3). Catalysed by histidine ammonia-lyase: BJAB0868_00574, BJAB0868_03651.
2) Urocanate <=> 4-Imidazolone-5-propanoate. 4-Imidazolone-5-propanoate <=> Urocanate + H2O (R02914, EC 4.2.1.49). Catalysed by urocanate hydratase: BJAB0868_03652.
3) 4-Imidazolone-5-propanoate <=> N-Formimino-L-glutamate. 4-Imidazolone-5-propanoate + H2O <=> N-Formimino-L-glutamate (R02288, EC 3.5.2.7). Catalysed by imidazolonepropionase: BJAB0868_03649.
4) N-Formimino-L-glutamate <=> N-Formyl-L-glutamate. Reaction R02286.
5) N-Formyl-L-glutamate <=> L-Glutamate. Reaction R00525.
Alternative to steps 4-5: N-Formimino-L-glutamate <=> L-Glutamate. N-Formimino-L-glutamate + H2O <=> L-Glutamate + Formamide (R02285, EC 3.5.3.8). Catalysed by formiminoglutamase: BJAB0868_03648.

## Reaction sequence 36
1) Catechol <=> cis,cis-Muconate. Catechol + Oxygen <=> cis,cis-Muconate (R00817, EC 1.13.11.1). Catalysed by catechol 1,2-dioxygenase: BJAB0868_02097.
2) cis,cis-Muconate <=> (S)-5-Oxo-2,5-dihydrofuran-2-acetate (R06989, EC 5.5.1.1). Catalysed by muconate cycloisomerase: BJAB0868_02095.
3) (S)-5-Oxo-2,5-dihydrofuran-2-acetate <=> 2-Oxo-2,3-dihydrofuran-5-acetate (R06990, EC 5.3.3.4). Catalysed by muconolactone D-isomerase: BJAB0868_02096.
4) 2-Oxo-2,3-dihydrofuran-5-acetate <=> 3-Oxoadipate. 2-Oxo-2,3-dihydrofuran-5-acetate + H2O <=> 3-Oxoadipate (R02991, EC 3.1.1.24). Catalysed by 3-oxoadipate enol-lactonase: BJAB0868_02101, BJAB0868_02137.

## Reaction sequence 37
1) 3-Methyl-2-oxobutanoic acid + Acetyl-CoA <=> alpha-Isopropylmalate. alpha-Isopropylmalate + CoA <=> Acetyl-CoA + 3-Methyl-2-oxobutanoic acid + H2O (R01213, EC 2.3.3.13). Catalysed by 2-isopropylmalate synthase: BJAB0868_00532.
2) alpha-Isopropylmalate => (2R,3S)-3-Isopropylmalate. alpha-Isopropylmalate <=> 2-Isopropylmaleate + H2O (R03968, EC 4.2.1.33). Catalysed by 3-isopropylmalate/(R)-2-methylmalate dehydratase large subunit: BJAB0868_00474; 3-isopropylmalate/(R)-2-methylmalate dehydratase small subunit: BJAB0868_00475. Then: (2R,3S)-3-Isopropylmalate <=> 2-Isopropylmaleate + H2O (R04001, EC 4.2.1.33). Catalysed by 3-isopropylmalate/(R)-2-methylmalate dehydratase large subunit: BJAB0868_00474; 3-isopropylmalate/(R)-2-methylmalate dehydratase small subunit: BJAB0868_00475.
3) (2R,3S)-3-Isopropylmalate <=> 4-Methyl-2-oxopentanoate. (2R,3S)-3-Isopropylmalate + NAD+ <=> (2S)-2-Isopropyl-3-oxosuccinate + NADH + H+ (R04426, EC 1.1.1.85). Catalysed by 3-isopropylmalate dehydrogenase: BJAB0868_00477. Then: 4-Methyl-2-oxopentanoate + CO2 <=> (2S)-2-Isopropyl-3-oxosuccinate (R01652). Non-enzymatic.

## Reaction sequence 38
1) Octanoyl-[acp] <=> [Lipoyl-carrier protein E2]-N6-octanoyl-L-lysine. Octanoyl-[acp] + Lipoyl-carrier protein E2 <=> [Lipoyl-carrier protein E2]-N6-octanoyl-L-lysine + Acyl-carrier protein (R12427, EC 2.3.1.181). Catalysed by lipoyl(octanoyl) transferase: BJAB0868_02937.
2) [Lipoyl-carrier protein E2]-N6-octanoyl-L-lysine <=> Enzyme N6-(dihydrolipoyl)lysine. [Lipoyl-carrier protein E2]-N6-octanoyl-L-lysine + [Fe-S] cluster scaffold protein carrying a [4Fe-4S]2+ cluster + 2 S-Adenosyl-L-methionine + 2 Reduced [2Fe-2S] ferredoxin + 8 H+ <=> Enzyme N6-(dihydrolipoyl)lysine + [Fe-S] cluster scaffold protein + 2 Hydrogen sulfide + 4 Fe2+ + 2 L-Methionine + 2 5'-Deoxyadenosine + 2 Oxidized [2Fe-2S] ferredoxin (R12423, EC 2.8.1.8). Catalysed by lipoyl synthase: BJAB0868_01857, BJAB0868_02571.
3) From the substrate of step 1: Octanoyl-[acp] <=> [Glycine cleavage system H]-N6-octanoyl-L-lysine. Octanoyl-[acp] + Glycine cleavage system H <=> [Glycine cleavage system H]-N6-octanoyl-L-lysine + Acyl-carrier protein (R12428, EC 2.3.1.181). Catalysed by lipoyl(octanoyl) transferase: BJAB0868_02937.
4) [Glycine cleavage system H]-N6-octanoyl-L-lysine <=> Dihydrolipoylprotein. [Glycine cleavage system H]-N6-octanoyl-L-lysine + [Fe-S] cluster scaffold protein carrying a [4Fe-4S]2+ cluster + 2 S-Adenosyl-L-methionine + 2 Reduced [2Fe-2S] ferredoxin + 8 H+ <=> Dihydrolipoylprotein + [Fe-S] cluster scaffold protein + 2 Hydrogen sulfide + 4 Fe2+ + 2 L-Methionine + 2 5'-Deoxyadenosine + 2 Oxidized [2Fe-2S] ferredoxin (R12424, EC 2.8.1.8). Catalysed by lipoyl synthase: BJAB0868_01857, BJAB0868_02571.

## Reaction sequence 39
1) GMP <=> Guanosine. GMP + H2O <=> Guanosine + Orthophosphate (R01227, EC 3.1.3.5). Catalysed by 5'-nucleotidase: BJAB0868_01920; 5'/3'-nucleotidase: BJAB0868_02678.
2) Guanosine <=> Guanine. Guanosine + Orthophosphate <=> Guanine + alpha-D-Ribose 1-phosphate (R02147, EC 2.4.2.1). Catalysed by purine-nucleoside/S-methyl-5'-thioadenosine phosphorylase / adenosine deaminase: BJAB0868_00854; purine/pyrimidine-nucleoside phosphorylase: BJAB0868_00386.
3) Guanine <=> Xanthine. Guanine + H2O <=> Xanthine + Ammonia (R01676, EC 3.5.4.3). Catalysed by guanine deaminase: BJAB0868_00028, BJAB0868_01428.
4) Xanthine <=> Urate. Reaction R02103 (BJAB0868_02600, BJAB0868_02599), as in step 1 of reaction sequence 23.

## Reaction sequence 40
1) 5-(2-Hydroxyethyl)-4-methylthiazole <=> 4-Methyl-5-(2-phosphooxyethyl)thiazole. ATP + 5-(2-Hydroxyethyl)-4-methylthiazole <=> ADP + 4-Methyl-5-(2-phosphooxyethyl)thiazole (R04448, EC 2.7.1.50). Catalysed by hydroxyethylthiazole kinase: BJAB0868_02333.
2) New starting compound: 4-Amino-5-hydroxymethyl-2-methylpyrimidine <=> 4-Amino-2-methyl-5-(phosphooxymethyl)pyrimidine. ATP + 4-Amino-5-hydroxymethyl-2-methylpyrimidine <=> ADP + 4-Amino-2-methyl-5-(phosphooxymethyl)pyrimidine (R03471, EC 2.7.1.49). Catalysed by hydroxymethylpyrimidine/phosphomethylpyrimidine kinase: BJAB0868_00838.
3) 4-Amino-2-methyl-5-(phosphooxymethyl)pyrimidine <=> 4-Amino-5-hydroxymethyl-2-methylpyrimidine diphosphate. ATP + 4-Amino-2-methyl-5-(phosphooxymethyl)pyrimidine <=> ADP + 4-Amino-5-hydroxymethyl-2-methylpyrimidine diphosphate (R04509, EC 2.7.4.7). Catalysed by hydroxymethylpyrimidine/phosphomethylpyrimidine kinase: BJAB0868_00838.
4) 4-Amino-5-hydroxymethyl-2-methylpyrimidine diphosphate + 4-Methyl-5-(2-phosphooxyethyl)thiazole <=> Thiamin monophosphate. 4-Amino-5-hydroxymethyl-2-methylpyrimidine diphosphate + 4-Methyl-5-(2-phosphooxyethyl)thiazole <=> Diphosphate + Thiamin monophosphate (R03223, EC 2.5.1.3). Catalysed by thiamine-phosphate pyrophosphorylase: BJAB0868_02711.

## Reaction sequence 41
1) 1,6-Anhydro-N-acetyl-beta-muramate <=> N-Acetylmuramic acid 6-phosphate. ATP + 1,6-Anhydro-N-acetyl-beta-muramate + H2O <=> ADP + N-Acetylmuramic acid 6-phosphate (R12755, EC 2.7.1.170). Catalysed by anhydro-N-acetylmuramic acid kinase: BJAB0868_00004.
2) N-Acetylmuramic acid 6-phosphate <=> N-Acetylmuramate. N-Acetylmuramic acid 6-phosphate + H2O <=> N-Acetylmuramate + Orthophosphate (R11785, EC 3.1.3.105). Catalysed by N-acetyl-D-muramate 6-phosphate phosphatase: BJAB0868_00072.
3) N-Acetylmuramate <=> N-Acetylmuramic acid alpha-1-phosphate. N-Acetylmuramate + ATP <=> N-Acetylmuramic acid alpha-1-phosphate + ADP (R11024, EC 2.7.1.221). Catalysed by N-acetylmuramate 1-kinase: BJAB0868_01718.
4) N-Acetylmuramic acid alpha-1-phosphate <=> UDP-N-acetylmuramate. N-Acetylmuramic acid alpha-1-phosphate + UTP <=> UDP-N-acetylmuramate + Diphosphate (R11025, EC 2.7.7.99). Catalysed by N-acetyl-alpha-D-muramate 1-phosphate uridylyltransferase: BJAB0868_01719.

## Reaction sequence 42
1) 3-Phospho-D-glycerate <=> 3-Phosphonooxypyruvate. 3-Phospho-D-glycerate + NAD+ <=> 3-Phosphonooxypyruvate + NADH + H+ (R01513, EC 1.1.1.95). Catalysed by D-3-phosphoglycerate dehydrogenase / 2-oxoglutarate reductase: BJAB0868_02033, BJAB0868_03399.
2) 3-Phosphonooxypyruvate <=> O-Phospho-L-serine. O-Phospho-L-serine + 2-Oxoglutarate <=> 3-Phosphonooxypyruvate + L-Glutamate (R04173, EC 2.6.1.52). Catalysed by phosphoserine aminotransferase: BJAB0868_02830.
3) O-Phospho-L-serine <=> L-Serine. O-Phospho-L-serine + H2O <=> L-Serine + Orthophosphate (R00582, EC 3.1.3.3). Catalysed by phosphoserine phosphatase: BJAB0868_03635; phosphoserine / homoserine phosphotransferase: BJAB0868_03066.

## Reaction sequence 43
1) Chorismate <=> Prephenate (R01715, EC 5.4.99.5). Catalysed by chorismate mutase: BJAB0868_02326; chorismate mutase / prephenate dehydratase: BJAB0868_02514.
2) Prephenate <=> Phenylpyruvate. Prephenate <=> Phenylpyruvate + H2O + CO2 (R01373, EC 4.2.1.51). Catalysed by chorismate mutase / prephenate dehydratase: BJAB0868_02514.
3) Phenylpyruvate <=> L-Phenylalanine. L-Phenylalanine + 2-Oxoglutarate <=> Phenylpyruvate + L-Glutamate (R00694, EC 2.6.1.1, 2.6.1.57, 2.6.1.9). Catalysed by aspartate aminotransferase: BJAB0868_02755; histidinol-phosphate aminotransferase: BJAB0868_00689; aromatic-amino-acid transaminase: BJAB0868_00117.

## Reaction sequence 44
1) Chorismate <=> Prephenate. Reaction R01715 (BJAB0868_02326, BJAB0868_02514), as in step 1 of reaction sequence 43.
2) Prephenate <=> L-Arogenate. Oxaloacetate + L-Arogenate <=> L-Aspartate + Prephenate (R01731, EC 2.6.1.57). Catalysed by aromatic-amino-acid transaminase: BJAB0868_00117.
3) L-Arogenate <=> L-Tyrosine. L-Arogenate + NAD+ <=> L-Tyrosine + CO2 + NADH + H+ (R00732, EC 1.3.1.43). Catalysed by cyclohexadieny/prephenate dehydrogenase / 3-phosphoshikimate 1-carboxyvinyltransferase: BJAB0868_02513.

## Reaction sequence 45
1) L-Glutamate <=> L-Glutamyl 5-phosphate. ATP + L-Glutamate <=> ADP + L-Glutamyl 5-phosphate (R00239, EC 2.7.2.11). Catalysed by glutamate 5-kinase: BJAB0868_02744.
2) L-Glutamyl 5-phosphate <=> L-Glutamate 5-semialdehyde. L-Glutamate 5-semialdehyde + Orthophosphate + NADP+ <=> L-Glutamyl 5-phosphate + NADPH + H+ (R03313, EC 1.2.1.41). Catalysed by glutamate-5-semialdehyde dehydrogenase: BJAB0868_00548.
3) L-Glutamate 5-semialdehyde <=> (S)-1-Pyrroline-5-carboxylate. L-Glutamate 5-semialdehyde <=> (S)-1-Pyrroline-5-carboxylate + H2O (R03314). Non-enzymatic.
4) (S)-1-Pyrroline-5-carboxylate <=> L-Proline. L-Proline + NADP+ <=> (S)-1-Pyrroline-5-carboxylate + NADPH + H+ (R01251, EC 1.5.1.2). Catalysed by pyrroline-5-carboxylate reductase: BJAB0868_00667, BJAB0868_01329.

## Reaction sequence 46
1) Choline <=> Betaine aldehyde. Choline + Acceptor <=> Betaine aldehyde + Reduced acceptor (R01025, EC 1.1.99.1). Catalysed by choline dehydrogenase: BJAB0868_01036.
2) Betaine aldehyde <=> Betaine. Betaine aldehyde + NAD+ + H2O <=> Betaine + NADH + 2 H+ (R02565, EC 1.2.1.8). Catalysed by betaine-aldehyde dehydrogenase: BJAB0868_01037, BJAB0868_01257. Alternatively: Betaine aldehyde + NADP+ + H2O <=> Betaine + NADPH + 2 H+ (R02566, EC 1.2.1.8). Catalysed by betaine-aldehyde dehydrogenase: BJAB0868_01037, BJAB0868_01257.

## Reaction sequence 47
1) Phosphatidate <=> CDP-diacylglycerol. CTP + Phosphatidate <=> Diphosphate + CDP-diacylglycerol (R01799, EC 2.7.7.41). Catalysed by phosphatidate cytidylyltransferase: BJAB0868_02231.
2) CDP-diacylglycerol <=> Phosphatidylserine. CDP-diacylglycerol + L-Serine <=> CMP + Phosphatidylserine (R01800, EC 2.7.8.8). Catalysed by CDP-diacylglycerol---serine O-phosphatidyltransferase: BJAB0868_03262.
3) Phosphatidylserine <=> Phosphatidylethanolamine. Phosphatidylserine <=> Phosphatidylethanolamine + CO2 (R02055, EC 4.1.1.65). Catalysed by phosphatidylserine decarboxylase: BJAB0868_03629.

## Reaction sequence 48
1) Carbamoyl phosphate + L-Ornithine <=> L-Citrulline. Carbamoyl phosphate + L-Ornithine <=> Orthophosphate + L-Citrulline (R01398, EC 2.1.3.3). Catalysed by ornithine carbamoyltransferase: BJAB0868_02240.
2) L-Citrulline + L-Aspartate <=> N-(L-Arginino)succinate. ATP + L-Citrulline + L-Aspartate <=> AMP + Diphosphate + N-(L-Arginino)succinate (R01954, EC 6.3.4.5). Catalysed by argininosuccinate synthase: BJAB0868_01233.
3) N-(L-Arginino)succinate <=> L-Arginine + Fumarate. N-(L-Arginino)succinate <=> Fumarate + L-Arginine (R01086, EC 4.3.2.1). Catalysed by argininosuccinate lyase: BJAB0868_00328.

## Reaction sequence 49
1) L-Serine <=> O-Acetyl-L-serine. L-Serine + Acetyl-CoA <=> O-Acetyl-L-serine + CoA (R00586, EC 2.3.1.30). Catalysed by serine O-acetyltransferase: BJAB0868_01561, BJAB0868_01617.
2) O-Acetyl-L-serine + Hydrogen sulfide <=> L-Cysteine. O-Acetyl-L-serine + Hydrogen sulfide <=> L-Cysteine + Acetate (R00897, EC 2.5.1.47). Catalysed by cysteine synthase: BJAB0868_00217.

## Reaction sequence 50
1) L-Glutamate <=> gamma-L-Glutamyl-L-cysteine. ATP + L-Glutamate + L-Cysteine <=> ADP + Orthophosphate + gamma-L-Glutamyl-L-cysteine (R00894, EC 6.3.2.2). Catalysed by glutamate---cysteine ligase: BJAB0868_03615.
2) gamma-L-Glutamyl-L-cysteine <=> Glutathione. ATP + gamma-L-Glutamyl-L-cysteine + Glycine <=> ADP + Orthophosphate + Glutathione (R00497, EC 6.3.2.3). Catalysed by glutathione synthase: BJAB0868_03584.

This pathway is Metabolic pathways - Acinetobacter baumannii BJAB0868.
KEGG pathway abaj01100
